Nucleotide interconversion in Mus musculus
Subsystem of iMiceBrain_APOE_annotated_FINAL (BaloniLab/iMiceBrain), a genome-scale metabolic model of Mus musculus. It holds 161 reactions and 114 genes.

- H2O + Uridine Diphosphate -> H+ + Orthophosphate + Uridine-5'-Monophosphate in the endoplasmic Reticulum. Nucleoside-diphosphatase (UDP), endoplasmic reticulum (EC 3.1.3.2, 3.6.1.5, 3.6.1.6, 3.6.1.9), encoded by Cant1 or Entpd5 or Entpd4 or Entpd4b.
- ATP + Deoxyuridine -> H+ + ADP + Deoxyuridine-5'-Monophosphate in the cytoplasm. Deoxyuridine kinase (ATP:Deoxyuridine) (EC 2.7.1.145, 2.7.1.21), encoded by Tk1 or Tk2.
- 5,10-Methylenetetrahydrofolate + Deoxyuridine-5'-Monophosphate -> Deoxythymidine-5'-Phosphate + 7,8-Dihydrofolate in the cytoplasm. Thymidylate synthase (EC 2.1.1.45), encoded by Tyms.
- ATP + Deoxythymidine-5'-Phosphate -> ADP + Deoxythymidine-5'-Diphosphate in the cytoplasm. DTMP kinase (EC 2.7.4.12, 2.7.4.13, 2.7.4.9), encoded by Dtymk.
- ATP + Deoxythymidine-5'-Diphosphate <-> ADP + Deoxythymidine-5'-Triphosphate in the cytoplasm. Nucleoside-diphosphate kinase (ATP:dTDP) (EC 2.7.4.6), encoded by Nme3 or (Nme2 and Nme1) or Nme6 or Nme7.
- ATP + Deoxyuridine-5'-Monophosphate <-> ADP + Deoxyuridine-5'-Diphosphate in the cytoplasm. Uridylate kinase (dUMP) (EC 2.7.4.13, 2.7.4.4, 2.7.4.9), no gene assigned.
- Cytidine + Deoxyuridine-5'-Triphosphate <-> H+ + Cytidine 5'-Monophosphate + Deoxyuridine-5'-Diphosphate in the cytoplasm. DUTP:cytidine 5'-phosphotransferase (EC 2.7.1.48), encoded by Uck1 or Uck2.
- Cytidine 5'-Monophosphate + Deoxyguanosine-5'-Triphosphate <-> Cytidine-5'-DIphosphate + Deoxyguanosine-5'-Diphosphate in the cytoplasm. Cytidylate kinase (CMP,dGTP), encoded by Cmpk1.
- Cytidine 5'-Monophosphate + Cytidine-5'-Triphosphate <-> 2 Cytidine-5'-DIphosphate in the cytoplasm. Adenylate kinase, encoded by Cmpk1.
- Cytidine-5'-Triphosphate + Uridine-5'-Monophosphate <-> Uridine Diphosphate + Cytidine-5'-DIphosphate in the cytoplasm. UMP kinase (CTP), encoded by Cmpk1.
- Cytidine-5'-Triphosphate + Deoxycytidylic Acid <-> Cytidine-5'-DIphosphate + Deoxycytidine-5'-Diphosphate in the cytoplasm. Adenylate kinase, encoded by Cmpk1.
- Cytidine-5'-DIphosphate + Reduced Thioredoxin -> H2O + Oxidized Thioredoxin + Deoxycytidine-5'-Diphosphate in the cytoplasm. Ribonucleoside-diphosphate reductase (CDP) (EC 1.17.4.1), encoded by (Rrm1 and Rrm2) or Rrm2b.
- Cytidine 5'-Monophosphate + Deoxycytidine-5'-Triphosphate <-> Cytidine-5'-DIphosphate + Deoxycytidine-5'-Diphosphate in the cytoplasm. Cytidylate kinase (CMP,dCTP), encoded by Cmpk1.
- Uridine-5'-TrIphosphate + Cytidine 5'-Monophosphate <-> Uridine Diphosphate + Cytidine-5'-DIphosphate in the cytoplasm. Cytidylate kinase (CMP,UTP), encoded by Cmpk1.
- Cytidine 5'-Monophosphate + Deoxyadenosine Triphosphate <-> Cytidine-5'-DIphosphate + Deoxyadenosine Diphosphate in the cytoplasm. Cytidylate kinase (CMP,dATP), encoded by Cmpk1.
- ATP + Cytidine 5'-Monophosphate <-> ADP + Cytidine-5'-DIphosphate in the cytoplasm. Cytidylate kinase (CMP) (EC 2.7.4.14, 2.7.4.25), encoded by Cmpk1.
- ATP + Cytidine-5'-DIphosphate <-> ADP + Cytidine-5'-Triphosphate in the cytoplasm. Nucleoside-diphosphate kinase (ATP:CDP) (EC 2.7.4.6), encoded by Nme3 or (Nme2 and Nme1) or Nme6 or Nme7.
- Cytidine-5'-Triphosphate + Reduced Thioredoxin <-> H2O + Oxidized Thioredoxin + Deoxycytidine-5'-Triphosphate in the cytoplasm. Ribonucleoside triphosphate reductase  CTP (EC 1.17.4.2), encoded by Rrm2b and Rrm1 and Rrm2.
- Deoxycytidylic Acid + Deoxycytidine-5'-Triphosphate <-> 2 Deoxycytidine-5'-Diphosphate in the cytoplasm. Cytidylate kinase (dCMP,dCTP), encoded by Cmpk1.
- ATP + Deoxycytidylic Acid <-> ADP + Deoxycytidine-5'-Diphosphate in the cytoplasm. Cytidylate kinase (dCMP) (EC 2.7.4.13, 2.7.4.14, 2.7.4.25), encoded by Cmpk1.
- Uridine-5'-TrIphosphate + Deoxycytidylic Acid <-> Uridine Diphosphate + Deoxycytidine-5'-Diphosphate in the cytoplasm. Cytidylate kinase (dCMP,UTP), encoded by Cmpk1.
- Deoxyadenosine Triphosphate + Deoxycytidylic Acid <-> Deoxyadenosine Diphosphate + Deoxycytidine-5'-Diphosphate in the cytoplasm. Cytidylate kinase (dCMP,dATP), encoded by Cmpk1.
- Deoxyadenosine Triphosphate + Uridine-5'-Monophosphate <-> Uridine Diphosphate + Deoxyadenosine Diphosphate in the cytoplasm. UMP kinase (dATP), encoded by Cmpk1.
- ATP + Deoxyadenosine Monophosphate <-> ADP + Deoxyadenosine Diphosphate in the cytoplasm. Deoxyadenylate kinase (EC 2.7.4.11, 2.7.4.13, 2.7.4.3), encoded by Ak2 or Ak1 or Ak7 or Ak5 or Ak4.
- ATP + Deoxyadenosine Diphosphate <-> ADP + Deoxyadenosine Triphosphate in the cytoplasm. Nucleoside-diphosphate kinase (ATP:dADP) (EC 2.7.4.6), encoded by Nme3 or (Nme2 and Nme1) or Nme6 or Nme7.
- H2O + Deoxyadenosine Triphosphate + Oxidized Thioredoxin -> ATP + Reduced Thioredoxin in the cytoplasm. Ribonucleoside triphosphate reductase  ATP (EC 1.17.4.2), encoded by Rrm2b and Rrm1 and Rrm2.
- GDP + Reduced Thioredoxin -> H2O + Deoxyguanosine-5'-Diphosphate + Oxidized Thioredoxin in the cytoplasm. Ribonucleoside-diphosphate reductase (GDP) (EC 1.17.4.1), encoded by (Rrm1 and Rrm2) or Rrm2b.
- ATP + Deoxyguanosine-5'-Diphosphate <-> ADP + Deoxyguanosine-5'-Triphosphate in the cytoplasm. Nucleoside-diphosphate kinase (ATP:dGDP) (EC 2.7.4.6), encoded by Nme3 or (Nme2 and Nme1) or Nme6 or Nme7.
- Deoxyguanosine-5'-Triphosphate + Deoxycytidylic Acid <-> Deoxyguanosine-5'-Diphosphate + Deoxycytidine-5'-Diphosphate in the cytoplasm. Cytidylate kinase (dCMP,dGTP), encoded by Cmpk1.
- Uridine-5'-Monophosphate + Deoxycytidine-5'-Triphosphate <-> Uridine Diphosphate + Deoxycytidine-5'-Diphosphate in the cytoplasm. UMP kinase (dCTP), encoded by Cmpk1.
- ATP + Deoxycytidine-5'-Diphosphate <-> ADP + Deoxycytidine-5'-Triphosphate in the cytoplasm. Nucleoside-diphosphate kinase (ATP:dCDP) (EC 2.7.4.6), encoded by Nme3 or (Nme2 and Nme1) or Nme6 or Nme7.
- H2O + Deoxycytidine-5'-Diphosphate -> H+ + Orthophosphate + Deoxycytidylic Acid in the cytoplasm. Nucleoside-diphosphatase (dCDP) (EC 3.6.1.12, 3.6.1.6), encoded by Dctpp1.
- GTP + Deoxycytidylic Acid <-> GDP + Deoxycytidine-5'-Diphosphate in the cytoplasm. Cytidylate kinase (dCMP)(GTP), encoded by Ak5.
- ATP + Guanosine-5'-Monophosphate <-> ADP + GDP in the cytoplasm. Guanylate kinase (GMP:ATP) (EC 2.7.4.8), encoded by Guk1.
- ATP + GDP <-> ADP + GTP in the cytoplasm. Nucleoside-diphosphate kinase (ATP:GDP) (EC 2.7.4.6), encoded by Nme3 or (Nme2 and Nme1) or Nme6 or Nme7.
- GTP -> Diphosphate + 3,5-Cyclic Guanosine Monophosphate in the cytoplasm. Guanylate cyclase (EC 4.6.1.1, 4.6.1.2), encoded by (Gucy1a2 and Gucy1b1) or Npr2 or Gucy2f or Gucy2c or Npr1 or Gucy2e or (Gucy1a1 and Gucy1b1).
- H2O + 3,5-Cyclic Guanosine Monophosphate -> H+ + Guanosine-5'-Monophosphate in the cytoplasm. 3',5'-cyclic-nucleotide phosphodiesterase (EC 3.1.4.17, 3.1.4.35), encoded by Pde3a or Pde6c or Pde9a or Pde11a or Pde1a or Pde5a or Pde10a or (Pde6a and Pde6b and Pde6h) or Pde3b or Pde1c or Pde2a or Pde1b or (Pde6a and Pde6c and Pde6b and Pde6d and Pde6g).
- 2 H+ + NADPH + Guanosine-5'-Monophosphate <-> NADP+ + Inosine-5'-Monophosphate + Ammonium in the cytoplasm. GMP reductase (EC 1.7.1.7), encoded by Gmpr or Gmpr2.
- H2O + NAD+ + Inosine-5'-Monophosphate -> H+ + NADH + Xanthylic Acid in the cytoplasm. IMP dehydrogenase (EC 1.1.1.205), encoded by Impdh1 or Impdh2.
- H2O + Xanthylic Acid -> Orthophosphate + Xanthosine in the cytoplasm. 5'-nucleotidase (XMP) (EC 3.1.3.5), encoded by Nt5c2 or Nt5c or Nt5c1b or Nt5c1a or Nt5c3 or Nt5e.
- H+ + H2O + Guanosine <-> Ammonium + Xanthosine in the cytoplasm. Guanosine aminohydrolase EC:3.5.4.15, no gene assigned.
- Orthophosphate + Xanthosine <-> Alpha-D-Ribose 1-Phosphate + Xanthine in the cytoplasm. Purine-nucleoside phosphorylase (Xanthosine) (EC 2.4.2.-, 2.4.2.1), encoded by Pnp2 or Pnp.
- Orthophosphate + Adenosine <-> Alpha-D-Ribose 1-Phosphate + Adenine in the cytoplasm. Purine-nucleoside phosphorylase (Adenosine) (EC 2.4.2.1), encoded by Pnp2 or Pnp.
- H2O + NAD+ + Hypoxanthine <-> H+ + NADH + Xanthine in the cytoplasm. Hypoxanthine dehydrogenase (EC 1.17.1.4), encoded by Xdh.
- H2O + ATP + L-Glutamine + Xanthylic Acid -> 2 H+ + Diphosphate + AMP + L-Glutamate + Guanosine-5'-Monophosphate in the cytoplasm. GMP synthase (EC 6.3.5.2), encoded by Gmps.
- H2O + Guanosine-5'-Monophosphate -> Orthophosphate + Guanosine in the cytoplasm. 5'-nucleotidase (GMP) (EC 3.1.3.5), encoded by Nt5c2 or Nt5c1a or Nt5c3 or Nt5e or Nt5c1b.
- Inosine-5'-Monophosphate + GTP + L-Aspartate -> 2 H+ + Orthophosphate + GDP + N6-(1,2-Dicarboxyethyl)-Adenosine Monophosphate in the cytoplasm. Adenylosuccinate synthase (EC 6.3.4.4), encoded by Adss2 or Adss1.
- N6-(1,2-Dicarboxyethyl)-Adenosine Monophosphate -> AMP + Fumarate in the cytoplasm. Adenylsuccinate lyase (EC 4.3.2.2), encoded by Adsl.
- Uridine-5'-Monophosphate + GTP <-> Uridine Diphosphate + GDP in the cytoplasm. UMP kinase (GTP), encoded by Cmpk1.
- AMP + GTP <-> ADP + GDP in the cytoplasm. Adentylate kinase (GTP) (EC 2.7.4.10, 2.7.4.4), encoded by Ak5.
- Cytidine 5'-Monophosphate + GTP <-> Cytidine-5'-DIphosphate + GDP in the cytoplasm. Cytidylate kinase (CMP)(GTP), encoded by Ak5.
- ATP + Uridine-5'-Monophosphate <-> ADP + Uridine Diphosphate in the cytoplasm. UMP kinase (EC 2.7.4.14, 2.7.4.22, 2.7.4.4), encoded by Cmpk1.
- Uridine Diphosphate + Reduced Thioredoxin -> H2O + Deoxyuridine-5'-Diphosphate + Oxidized Thioredoxin in the cytoplasm. Ribonucleoside-diphosphate reductase (UDP) (EC 1.17.4.1), encoded by (Rrm1 and Rrm2) or Rrm2b.
- Deoxyuridine-5'-Triphosphate + Uridine <-> H+ + Uridine-5'-Monophosphate + Deoxyuridine-5'-Diphosphate in the cytoplasm. DUTP:uridine 5'-phosphotransferase (EC 2.7.1.48), encoded by Uck1 or Uck2 or Uckl1.
- ATP + Deoxyuridine-5'-Diphosphate <-> ADP + Deoxyuridine-5'-Triphosphate in the cytoplasm. Nucleoside-diphosphate kinase (ATP:dUDP) (EC 2.7.4.6), encoded by Nme3 or (Nme2 and Nme1) or Nme6 or Nme7.
- Uridine-5'-TrIphosphate + Reduced Thioredoxin <-> H2O + Deoxyuridine-5'-Triphosphate + Oxidized Thioredoxin in the cytoplasm. Ribonucleoside triphosphate reductase  UTP (EC 1.17.4.2), encoded by Rrm2b and Rrm1 and Rrm2.
- H+ + NADPH + Oxidized Thioredoxin -> NADP+ + Reduced Thioredoxin in the cytoplasm. Thioredoxin reductase (NADPH) (EC 1.6.4.5, 1.8.1.9), encoded by Txnrd1.
- ADP + Reduced Thioredoxin -> H2O + Deoxyadenosine Diphosphate + Oxidized Thioredoxin in the cytoplasm. Ribonucleoside-diphosphate reductase (ADP) (EC 1.17.4.1), encoded by (Rrm1 and Rrm2) or Rrm2b.
- Deoxyadenosine Monophosphate + Deoxyadenosine Triphosphate <-> 2 Deoxyadenosine Diphosphate in the cytoplasm. Adenylate kinase (d form), encoded by Ak5.
- GTP + Reduced Thioredoxin <-> H2O + Deoxyguanosine-5'-Triphosphate + Oxidized Thioredoxin in the cytoplasm. Ribonucleoside triphosphate reductase  GTP (EC 1.17.4.2), encoded by Rrm2b and Rrm1 and Rrm2.
- Deoxyguanosine-5'-Triphosphate + Uridine-5'-Monophosphate <-> Uridine Diphosphate + Deoxyguanosine-5'-Diphosphate in the cytoplasm. UMP kinase (dGTP), encoded by Cmpk1.
- ATP + Dgmp <-> ADP + Deoxyguanosine-5'-Diphosphate in the cytoplasm. Deoxyguanylate kinase (dGMP:ATP) (EC 2.7.4.12, 2.7.4.13, 2.7.4.8), encoded by Guk1.
- ATP + Uridine Diphosphate <-> Uridine-5'-TrIphosphate + ADP in the cytoplasm. Nucleoside-diphosphate kinase (ATP:UDP) (EC 2.7.4.6), encoded by Nme3 or (Nme2 and Nme1) or Nme6 or Nme7.
- Uridine-5'-TrIphosphate + ATP + Ammonium -> 2 H+ + ADP + Orthophosphate + Cytidine-5'-Triphosphate in the cytoplasm. CTP synthase  NH3 (EC 6.3.4.2), encoded by Ctps1 or Ctps2.
- Uridine-5'-TrIphosphate + Uridine-5'-Monophosphate <-> 2 Uridine Diphosphate in the cytoplasm. UMP kinase (UTP), encoded by Cmpk1.
- H2O + Deoxyuridine-5'-Diphosphate -> H+ + Orthophosphate + Deoxyuridine-5'-Monophosphate in the cytoplasm. Nucleoside-diphosphatase (dUDP) (EC 3.6.1.23), encoded by Dtymk.
- H2O + Adenosine 3,5-Bismonophosphate -> Orthophosphate + AMP in the cytoplasm. 3',5'-bisphosphate nucleotidase (EC 3.1.3.7, 3.1.3.97), encoded by Bpnt1.
- Orthophosphate + Deoxyuridine <-> Uracil + 2-Deoxy-D-Ribose 1-Phosphate in the cytoplasm. Deoxyuridine phosphorylase (EC 2.4.2.1, 2.4.2.2, 2.4.2.3, 2.4.2.4), encoded by Pnp2 or Pnp or Upp2.
- H2O + AMP -> Orthophosphate + Adenosine in the extracellular. 5'-nucleotidase (AMP), extracellular (EC 3.1.3.5), encoded by Nt5e or Nt5c.
- H2O + 3,5-Cyclic Guanosine Monophosphate -> H+ + Guanosine-5'-Monophosphate in the nucleus. Guanosine 3',5'-cyclic phosphate 5'-nucleotidohydrolase, nucleus (EC 3.1.4.17, 3.1.4.35), encoded by Pde9a.
- H2O + ADP -> H+ + Orthophosphate + AMP in the extracellular. ATP diphosphohydrolase (EC 3.1.3.2, 3.6.1.15, 3.6.1.5, 3.6.1.53, 3.6.1.9), encoded by Entpd2 or Entpd1 or Entpd3 or Entpd6 or Entpd5 or Entpd8.
- H2O + AMP -> Orthophosphate + Adenosine in the cytoplasm. 5'-nucleotidase (AMP) (EC 3.1.3.5), encoded by Nt5c2 or Nt5c1b or Nt5c or Nt5c1a or Nt5c3.
- ATP + Adenosine -> H+ + ADP + AMP in the cytoplasm. Adenosine kinase (EC 2.7.1.20, 2.7.1.74), encoded by Adk.
- ATP + Inosine-5'-Diphosphate <-> ADP + Iinosine-5'-Triphosphate in the cytoplasm. Nucleoside diphosphate kinase  ATPIDP (EC 2.7.4.6), encoded by Nme3 or (Nme2 and Nme1) or Nme6 or Nme7.
- H2O + Iinosine-5'-Triphosphate -> H+ + Diphosphate + Inosine-5'-Monophosphate in the cytoplasm. Nucleoside triphosphate pyrophosphorylase (itp) (EC 3.6.1.-, 3.6.1.8, 3.6.1.9), encoded by Itpa.
- H+ + Sulfate + ATP -> Diphosphate + 5-Adenylyl Sulfate in the cytoplasm. Sulfate adenylyltransferase (EC 2.7.7.4), encoded by Papss2 or Papss1.
- ATP + 5-Adenylyl Sulfate -> H+ + ADP + 3'-Phosphoadenylyl Sulfate in the cytoplasm. Adenylyl-sulfate kinase (EC 2.7.1.25), encoded by Papss2 or Papss1.
- H2O + 3'-Phosphoadenylyl Sulfate -> Orthophosphate + 5-Adenylyl Sulfate in the cytoplasm. 3'-Phospho-5'-adenylyl sulfate 3'-phosphohydrolase (EC 3.1.3.7), encoded by Bpnt1.
- ATP + Cytidine -> H+ + ADP + Cytidine 5'-Monophosphate in the cytoplasm. ATP:cytidine 5'-phosphotransferase (EC 2.7.1.213, 2.7.1.48), encoded by Uck2 or Uck1.
- H2O + Inosine-5'-Diphosphate -> H+ + Orthophosphate + Inosine-5'-Monophosphate in the extracellular. Nucleoside-diphosphatase (IDP), extracellular (EC 3.6.1.5, 3.6.1.6, 3.6.1.64), encoded by Cant1 or Entpd1 or Entpd8 or Entpd3.
- 2 H2O + ATP -> 2 H+ + 2 Orthophosphate + AMP in the extracellular. ATP diphosphohydrolase (EC 3.6.1.5), encoded by Entpd2 or Entpd1 or Entpd3 or Entpd6 or Entpd5.
- H+ + H2O + AMP -> Inosine-5'-Monophosphate + Ammonium in the cytoplasm. Adenosine monophosphate deaminase (EC 3.5.4.17, 3.5.4.6), encoded by Ampd2 or Ampd1 or Ampd3.
- Cytidine 5'-Monophosphate + ATP <-> Cytidine-5'-DIphosphate + ADP in the nucleus. Cytidylate kinase (CMP),nuclear (EC 2.7.4.14, 2.7.4.25), encoded by Cmpk1.
- Cytidine-5'-Triphosphate + Deoxycytidylic Acid <-> Deoxycytidine-5'-Diphosphate + Cytidine-5'-DIphosphate in the nucleus. Cytidylate kinase (dCMP,CTP),nuclear, encoded by Cmpk1.
- Deoxyadenosine Triphosphate + Cytidine 5'-Monophosphate <-> Deoxyadenosine Diphosphate + Cytidine-5'-DIphosphate in the nucleus. Cytidylate kinase (CMP,dATP),nuclear, encoded by Cmpk1.
- Cytidine 5'-Monophosphate + GTP <-> Cytidine-5'-DIphosphate + GDP in the nucleus. Cytidylate kinase (CMP),nuclear, encoded by Cmpk1.
- Uridine-5'-Monophosphate + Cytidine-5'-Triphosphate <-> Uridine Diphosphate + Cytidine-5'-DIphosphate in the nucleus. UMP kinase (CTP),nuclear, encoded by Cmpk1.
- Deoxycytidine-5'-Triphosphate + Cytidine 5'-Monophosphate <-> Deoxycytidine-5'-Diphosphate + Cytidine-5'-DIphosphate in the nucleus. Cytidylate kinase (CMP,dCTP),nuclear, encoded by Cmpk1.
- Cytidine 5'-Monophosphate + Deoxyguanosine-5'-Triphosphate <-> Cytidine-5'-DIphosphate + Deoxyguanosine-5'-Diphosphate in the nucleus. Cytidylate kinase (CMP,dGTP),nuclear, encoded by Cmpk1.
- Cytidine 5'-Monophosphate + Uridine-5'-TrIphosphate <-> Uridine Diphosphate + Cytidine-5'-DIphosphate in the nucleus. Cytidylate kinase (CMP,UTP),nuclear, encoded by Cmpk1.
- Cytidine-5'-Triphosphate + Cytidine 5'-Monophosphate <-> 2 Cytidine-5'-DIphosphate in the nucleus. Cytidylate kinase (CMP,CTP),nuclear, encoded by Cmpk1.
- Cytidine-5'-DIphosphate + ATP <-> Cytidine-5'-Triphosphate + ADP in the nucleus. Nucleoside-diphosphate kinase (ATP:CDP),nuclear (EC 2.7.4.6), encoded by (Nme2 and Nme1) or (Nme1 and Nme2).
- Deoxyadenosine Triphosphate + Uridine-5'-Monophosphate <-> Deoxyadenosine Diphosphate + Uridine Diphosphate in the nucleus. UMP kinase (dATP),nuclear, encoded by Cmpk1.
- Deoxyadenosine Triphosphate + Deoxycytidylic Acid <-> Deoxyadenosine Diphosphate + Deoxycytidine-5'-Diphosphate in the nucleus. Cytidylate kinase (dCMP,dATP),nuclear, encoded by Cmpk1.
- Deoxyadenosine Diphosphate + ATP <-> Deoxyadenosine Triphosphate + ADP in the nucleus. Nucleoside-diphosphate kinase (ATP:dADP), nuclear (EC 2.7.4.6), encoded by (Nme2 and Nme1) or (Nme1 and Nme2).
- Deoxycytidylic Acid + Deoxycytidine-5'-Triphosphate <-> 2 Deoxycytidine-5'-Diphosphate in the nucleus. Cytidylate kinase (dCMP,dCTP),nuclear, encoded by Cmpk1.
- Deoxycytidylic Acid + Uridine-5'-TrIphosphate <-> Uridine Diphosphate + Deoxycytidine-5'-Diphosphate in the nucleus. Cytidylate kinase (dCMP,CTP),nuclear, encoded by Cmpk1.
- Deoxycytidylic Acid + GTP <-> Deoxycytidine-5'-Diphosphate + GDP in the nucleus. Cytidylate kinase (dCMP,GTP),nuclear, encoded by Cmpk1.
- Uridine-5'-Monophosphate + Deoxycytidine-5'-Triphosphate <-> Uridine Diphosphate + Deoxycytidine-5'-Diphosphate in the nucleus. UMP kinase (dCTP),nuclear, encoded by Cmpk1.
- Deoxycytidylic Acid + ATP <-> Deoxycytidine-5'-Diphosphate + ADP in the nucleus. Cytidylate kinase (dCMP),nuclear (EC 2.7.4.13, 2.7.4.14, 2.7.4.25), encoded by Cmpk1.
- Deoxycytidylic Acid + Deoxyguanosine-5'-Triphosphate <-> Deoxycytidine-5'-Diphosphate + Deoxyguanosine-5'-Diphosphate in the nucleus. Cytidylate kinase (dCMP,dGTP),nuclear, encoded by Cmpk1.
- Deoxycytidine-5'-Diphosphate + ATP <-> Deoxycytidine-5'-Triphosphate + ADP in the nucleus. Nucleoside-diphosphate kinase (ATP:dCDP), nuclear (EC 2.7.4.6), encoded by (Nme2 and Nme1) or (Nme1 and Nme2).
- Uridine-5'-Monophosphate + Deoxyguanosine-5'-Triphosphate <-> Uridine Diphosphate + Deoxyguanosine-5'-Diphosphate in the nucleus. UMP kinase (dGTP),nuclear, encoded by Cmpk1.
- Deoxyguanosine-5'-Diphosphate + ATP <-> Deoxyguanosine-5'-Triphosphate + ADP in the nucleus. Nucleoside-diphosphate kinase (ATP:dGDP), nuclear (EC 2.7.4.6), encoded by (Nme2 and Nme1) or (Nme1 and Nme2).
- Deoxycytidine + Uridine-5'-TrIphosphate <-> Uridine Diphosphate + Deoxycytidylic Acid + H+ in the nucleus. Deoxycytidine kinase, nuclear (UTP) (EC 2.7.1.74), encoded by Dck.
- Deoxycytidine + ATP <-> Deoxycytidylic Acid + H+ + ADP in the nucleus. Deoxycytidine kinase, nuclear (ATP) (EC 2.7.1.145, 2.7.1.213, 2.7.1.74), encoded by Dck.
- Uridine-5'-Monophosphate + Uridine-5'-TrIphosphate <-> 2 Uridine Diphosphate in the nucleus. UMP kinase (UTP),nuclear, encoded by Cmpk1.
- Uridine-5'-Monophosphate + ATP <-> Uridine Diphosphate + ADP in the nucleus. UMP kinase  nuclear (EC 2.7.4.14, 2.7.4.22, 2.7.4.4), encoded by Cmpk1.
- Uridine-5'-Monophosphate + GTP <-> Uridine Diphosphate + GDP in the nucleus. UMP kinase (GTP),nuclear, encoded by Cmpk1.
- GDP + ATP <-> GTP + ADP in the nucleus. Nucleoside-diphosphate kinase (ATP:GDP), nuclear (EC 2.7.4.6), encoded by (Nme2 and Nme1) or (Nme1 and Nme2).
- Uridine Diphosphate + ATP <-> Uridine-5'-TrIphosphate + ADP in the nucleus. Nucleoside-diphosphate kinase (ATP:UDP), nuclear (EC 2.7.4.6), encoded by (Nme2 and Nme1) or (Nme1 and Nme2).
- ATP -> Diphosphate + 3,5-Cyclic Adenosine Monophosphate in the cytoplasm. Adenylate cyclase (EC 4.6.1.1), encoded by Adcy6 or Adcy10 or Adcy3 or Adcy8 or Adcy2 or Adcy7 or Adcy1 or Adcy4 or Adcy9 or Adcy5.
- H2O + 3,5-Cyclic Adenosine Monophosphate -> H+ + AMP in the cytoplasm. 3',5'-cyclic-nucleotide phosphodiesterase (EC 3.1.4.17, 3.1.4.53), encoded by Pde3a or Pde4b or Pde8a or Pde1b or Pde7a or Pde4c or Pde1c or Pde4d or Pde1a or Pde3b or Pde10a or Pde4a or Pde2a or Pde7b or Pde11a or Pde8b.
- H2O + Cytidine 5'-Monophosphate -> Orthophosphate + Cytidine in the extracellular. 5'-nucleotidase (CMP), extracellular (EC 3.1.3.5, 3.1.3.91), encoded by Nt5e or Nt5c.
- H2O + Uridine-5'-TrIphosphate -> H+ + Orthophosphate + Uridine Diphosphate in the extracellular. Nucleoside-diphosphatase (UTP), extracellular (EC 3.1.3.2, 3.6.1.15, 3.6.1.39, 3.6.1.5), encoded by Cant1 or Entpd1 or Entpd8 or Entpd3.
- H2O + Uridine Diphosphate -> H+ + Orthophosphate + Uridine-5'-Monophosphate in the extracellular. Nucleoside-diphosphatase (UDP), extracellular (EC 3.1.3.2, 3.6.1.5, 3.6.1.6, 3.6.1.9), encoded by Cant1 or Entpd1 or Entpd8 or Entpd3.
- H2O + Uridine-5'-Monophosphate -> Orthophosphate + Uridine in the extracellular. 5'-nucleotidase (UMP), extracellular (EC 3.1.3.5), encoded by Nt5e.
- H2O + Deoxyinosine-5'-Triphosphate -> H+ + Diphosphate + 2-Deoxyinosine 5-Phosphate in the cytoplasm. Nucleoside triphosphate pyrophosphorylase (ditp) (EC 3.6.1.-, 3.6.1.66), encoded by Itpa.
- H2O + 2-Deoxyinosine 5-Phosphate -> Orthophosphate + Deoxyinosine in the cytoplasm. 5'-nucleotidase (dIMP), encoded by Nt5c or Phex.
- H2O + GTP -> H+ + Orthophosphate + GDP in the extracellular. Nucleoside-triphosphatase (GTP) (EC 3.6.1.15, 3.6.1.5, 3.6.5.1, 3.6.5.2, 3.6.5.3, 3.6.5.4, 3.6.5.5, 3.6.5.6), encoded by Cant1 or Entpd1 or Entpd8 or Entpd3.
- H2O + GDP -> H+ + Orthophosphate + Guanosine-5'-Monophosphate in the extracellular. Nucleoside-diphosphatase (GDP), extracellular (EC 3.6.1.42, 3.6.1.5, 3.6.1.6), encoded by Cant1 or Entpd1 or Entpd8 or Entpd3.
- H2O + Guanosine-5'-Monophosphate -> Orthophosphate + Guanosine in the extracellular. 5'-nucleotidase (GMP), extracellular (EC 3.1.3.5), encoded by Nt5e or Nt5c.
- ATP + AMP <-> 2 ADP in the cytoplasm. Adenylate kinase (EC 2.7.4.3), encoded by Ak7 or Ak1 or Ak5 or Ak2.
- Uridine Diphosphate + H2O -> H+ + Uridine-5'-Monophosphate + Orthophosphate in the Golgi apparatus. Nucleoside-diphosphatase (UDP), Golgi apparatus (EC 3.1.3.2, 3.6.1.5, 3.6.1.6, 3.6.1.9), encoded by Entpd4 or Entpd4b.
- ATP + Deoxyguanosine -> H+ + ADP + Dgmp in the mitochondrion. Deoxyguanosine kinase (EC 2.7.1.113, 2.7.1.145, 2.7.1.74), encoded by Dguok.
- Dgmp + Deoxyadenosine Triphosphate <-> Deoxyguanosine-5'-Diphosphate + Deoxyadenosine Diphosphate in the mitochondrion. Deoxyguanylate kinase (dGMP:dATP) (mitochondrial), no gene assigned.
- ATP + Deoxyadenosine Diphosphate -> ADP + Deoxyadenosine Triphosphate in the mitochondrion. Nucleoside-diphosphate kinase, mitochondria (EC 2.7.4.6), encoded by Nme4 or Nme6.
- ATP + Deoxyguanosine-5'-Diphosphate -> ADP + Deoxyguanosine-5'-Triphosphate in the mitochondrion. Nucleoside-diphosphate kinase (ATP:dGDP), mitochondrial (EC 2.7.4.6), encoded by Nme4 or Nme6.
- ATP + Thymidine -> H+ + ADP + Deoxythymidine-5'-Phosphate in the cytoplasm. Thymidine kinase (ATP:thymidine) (EC 2.7.1.145, 2.7.1.21), encoded by Tk2 or Tk1.
- ATP + Deoxycytidine <-> H+ + ADP + Deoxycytidylic Acid in the mitochondrion. Deoxycytidine kinase, mitochondrial (ATP) (EC 2.7.1.145, 2.7.1.213, 2.7.1.74), no gene assigned.
- H2O + 3,5-Cyclic Adenosine Monophosphate -> H+ + AMP in the Golgi apparatus. 3',5'-cyclic-nucleotide phosphodiesterase,Golgi (EC 3.1.4.17, 3.1.4.53), encoded by Pde10a.
- H2O + 3,5-Cyclic Guanosine Monophosphate -> H+ + Guanosine-5'-Monophosphate in the Golgi apparatus. 3',5'-cyclic-nucleotide phosphodiesterase, Golgi (EC 3.1.4.17, 3.1.4.35), encoded by Pde10a.
- H2O + Adenosine-5'-Diphosphate-Ribose -> 2 H+ + AMP + Alpha-D-Ribose 5-Phosphate in the cytoplasm. ADPribose diphosphatase (EC 3.6.1.13), encoded by Nudt5.
- ATP + Deoxyuridine-5'-Diphosphate <-> ADP + Deoxyuridine-5'-Triphosphate in the nucleus. Nucleoside-diphosphate kinase (ATP:dUDP), nuclear (EC 2.7.4.6), encoded by (Nme2 and Nme1) or (Nme1 and Nme2).
- H2O + Deoxyuridine-5'-Triphosphate -> Diphosphate + H+ + Deoxyuridine-5'-Monophosphate in the nucleus. DUTP diphosphatase, nuclear (EC 3.6.1.-, 3.6.1.23, 3.6.1.9), encoded by Dut.
- Deoxythymidine-5'-Diphosphate + ATP <-> Deoxythymidine-5'-Triphosphate + ADP in the nucleus. Nucleoside-diphosphate kinase (ATP:dTDP), nuclear (EC 2.7.4.6), encoded by (Nme2 and Nme1) or (Nme1 and Nme2).
- Deoxycytidine + H2O + H+ -> Deoxyuridine + Ammonium in the nucleus. Deoxycytidine deaminase, nuclear (EC 3.5.4.5), encoded by Aicda.
- ATP + Deoxythymidine-5'-Diphosphate -> ADP + Deoxythymidine-5'-Triphosphate in the mitochondrion. ATP:dTDP phosphotransferase, mitochondria (EC 2.7.4.6), encoded by Nme4.
- ATP + Cytidine -> H+ + Cytidine 5'-Monophosphate + ADP in the mitochondrion. Cytidine kinase (ATP), mitochondrial (EC 2.7.1.213, 2.7.1.48), no gene assigned.
- Cytidine 5'-Monophosphate + ATP <-> ADP + Cytidine-5'-DIphosphate in the mitochondrion. Cytidylate kinase (CMP),mitochondrial (EC 2.7.4.14, 2.7.4.25), encoded by Cmpk2.
- ATP + Cytidine-5'-DIphosphate <-> ADP + Cytidine-5'-Triphosphate in the mitochondrion. ATP:CDP phosphotransferase, mitochondria (EC 2.7.4.6), encoded by Nme4 or Nme6.
- ATP + Inosine-5'-Diphosphate <-> ADP + Iinosine-5'-Triphosphate in the nucleus. Nucleoside-diphosphate kinase (ATP:IDP), nuclear (EC 2.7.4.6), encoded by (Nme2 and Nme1) or (Nme1 and Nme2).
- Adenosine + ATP -> H+ + AMP + ADP in the mitochondrion. Adenosine kinase, mitochondria (EC 2.7.1.20, 2.7.1.74), no gene assigned.
- H2O + H+ + Cytidine -> Ammonium + Uridine in the nucleus. Cytidine deaminase, nuclear (EC 3.5.4.5), encoded by Aicda.
- H2O + Oxygen + Hypoxanthine -> Hydrogen Peroxide + Xanthine in the cytoplasm. Xanthine oxidase (hypoxanthine) (EC 1.17.3.2), encoded by Xdh.
- AMP + ATP <-> 2 ADP in the mitochondrion. Adenylate kinase  mitochondrial (EC 2.7.4.3), encoded by Ak4 or Ak2.
- H2O + H+ + 2-Deoxyadenosine -> Ammonium + Deoxyinosine in the extracellular. Deoxyadenosine deaminase, extracellular (EC 3.5.4.4), encoded by Ada.
- H2O + Deoxyadenosine Monophosphate -> Orthophosphate + 2-Deoxyadenosine in the cytoplasm. 5'-nucleotidase (dAMP) (EC 3.1.3.5, 3.1.3.89), encoded by Nt5c2 or Nt5c or Nt5c1b or Nt5c1a or Nt5c3 or Nt5e.
- H+ + H2O + 2-Deoxyadenosine -> Ammonium + Deoxyinosine in the cytoplasm. Deoxyadenosine deaminase (EC 3.5.4.4), encoded by Ada.
- ATP + 2-Deoxyadenosine -> H+ + ADP + Deoxyadenosine Monophosphate in the cytoplasm. Deoxyadenosine kinase (EC 2.7.1.145, 2.7.1.74, 2.7.1.76), no gene assigned.
- ATP + Deoxyguanosine -> H+ + ADP + Dgmp in the cytoplasm. Deoxyguanosine kinase (EC 2.7.1.113, 2.7.1.145, 2.7.1.74), encoded by Dguok.
- H2O + Dgmp -> Orthophosphate + Deoxyguanosine in the cytoplasm. 5'-nucleotidase (dGMP) (EC 3.1.3.5, 3.1.3.89), encoded by Nt5c2 or Nt5c or Nt5c1b or Nt5c1a or Nt5c3 or Nt5e.
- H2O + Deoxyuridine-5'-Monophosphate -> Orthophosphate + Deoxyuridine in the mitochondrion. 5'-nucleotidase (dUMP),mitochondrial (EC 3.1.3.5, 3.1.3.89), encoded by Nt5m.
- ATP + Deoxyuridine -> H+ + ADP + Deoxyuridine-5'-Monophosphate in the mitochondrion. Deoxyuridine kinase (ATP:Deoxyuridine), mitochondrial (EC 2.7.1.145, 2.7.1.21), encoded by Tk2.
- ATP + Deoxyuridine-5'-Monophosphate <-> ADP + Deoxyuridine-5'-Diphosphate in the mitochondrion. Uridylate kinase (dUMP), mitochondrial (EC 2.7.4.13, 2.7.4.4, 2.7.4.9), encoded by Dtymk.
- ATP + Deoxyuridine-5'-Diphosphate <-> ADP + Deoxyuridine-5'-Triphosphate in the mitochondrion. ATP:dUDP phosphotransferase, mitochondria (EC 2.7.4.6), encoded by Nme4 or Nme6.
- H2O + Deoxyuridine-5'-Triphosphate -> H+ + Diphosphate + Deoxyuridine-5'-Monophosphate in the mitochondrion. DUTP diphosphatase (EC 3.6.1.-, 3.6.1.23, 3.6.1.9), encoded by Dut or Itpa.
- AMP + GTP <-> ADP + GDP in the mitochondrion. Adentylate kinase  GTP (EC 2.7.4.10, 2.7.4.4), encoded by Ak3.
- ATP + GDP <-> ADP + GTP in the mitochondrion. Nucleoside-diphosphate kinase (ATP:GDP), mitochondrial (EC 2.7.4.6), encoded by Nme4 or Nme6.
- H2O + Deoxythymidine-5'-Phosphate -> Orthophosphate + Thymidine in the mitochondrion. 5'-nucleotidase (dTMP), mitochondrial (EC 3.1.3.35, 3.1.3.5, 3.1.3.89), encoded by Nt5m.
- ATP + Thymidine -> H+ + ADP + Deoxythymidine-5'-Phosphate in the mitochondrion. Thymidine kinase (ATP:thymidine) (EC 2.7.1.145, 2.7.1.21), encoded by Tk2.